One subsystem of 2702.468 (emmamglass/bacterialvaginosis_interactions), a genome-scale metabolic model of Gardnerella vaginalis: 3 reactions and 2 genes.
The model file names no subsystems; reactions are grouped by the subsystem or pathway that their identifiers have in BiGG, VMH, KEGG or MetaCyc, so a group may be only a fragment of its pathway.
Gene identifiers with a prefix, such as dat:HRM2_06250, appear to be sequence matches in KEGG and can belong to other species.

reaction | equation | compartment | EC | gene rule | PMID
S-adenosylmethioninamine:cadaverine 3-aminopropyltransferase | Cadaverine + S-Adenosylmethioninamine <=> Aminopropylcadaverine + H+ + 5-Methylthioadenosine | cytosol | 2.5.1.16 | dat:HRM2_06250 | -
Cytosol Aminopeptidase | R-S-Cysteinylglycine + H2O <=> R-S-Alanine + Glycine | cytosol | 3.4.11.1, 3.4.11.2, 3.4.11.23 | gvg:HMPREF0421_21190 | -
L-cysteinylglycine dipeptidase | Cys-Gly + H2O <=> Glycine + L-Cysteine | cytosol | 3.4.11.1, 3.4.11.2, 3.4.11.23 | gvg:HMPREF0421_21190 | -

Genes: dat:HRM2_06250, gvg:HMPREF0421_21190

Subsystem: Glutathione metabolism